Vitamin B12 metabolism in Salmonella enterica subsp enterica serovar Agona str 33 A 05
Subsystem of AGORA2 Salmonella enterica subsp enterica serovar Agona str 33 A 05, a genome-scale metabolic model of Salmonella enterica subsp enterica serovar Agona str 33 A 05, version 2.01. It holds 36 reactions and 30 genes.

- ATP + Cobinamide + H+ ⇌ Adenosyl cobinamide + triphosphate(5-) in the cytosol. Cobinamide adenyltransferase (EC 2.5.1.17), encoded by SA33_RS14535.
- Adenosyl cobinamide + ATP → Adenosyl cobinamide phosphate + ADP + H+ in the cytosol. Adenosyl cobinamide kinase (EC 2.7.1.156), encoded by SA33_RS19655 or (WP_000951827.1 or SA33_RS08465).
- Adenosyl cobinamide phosphate + GTP + H+ → Adenosine-GDP-cobinamide + Diphosphate in the cytosol. Adenosyl cobinamide phosphate guanyltransferase (EC 2.7.1.156), encoded by 1265616.3.2842_35.peg.
- Adenosine-GDP-cobinamide + N1-(alpha-D-ribosyl)-5,6-dimethylbenzimidazole → Adenosylcobalamin + GMP + H+ in the cytosol. Adenosylcobalamin 5-phosphate synthase (EC 3.1.3.73), encoded by 1265616.3.2843_37.peg.
- Adenosyl cobinamide + GTP → Adenosyl cobinamide phosphate + GDP + H+ in the cytosol. Adenosyl cobinamide kinase (GTP) (EC 2.7.1.156), encoded by SA33_RS19655 or (SA33_RS08465 or WP_000951827.1).
- 2 Cob(I)alamin + H+ + NAD+ ⇌ 2 Cob(II)alamin + NADH in the cytosol. NADH cobIIalamin oxidoreductase (EC 1.16.1.4), encoded by SA33_RS19480.
- S-Adenosyl-L-methionine + cobalt-precorrin 3 → S-Adenosyl-L-homocysteine + cobalt-precorrin 4 in the cytosol. precorrin-3B C17-methyltransferase (EC 2.1.1.131), encoded by 1265616.3.2832_9.peg or 1265616.3.2833_9.peg.
- S-Adenosyl-L-methionine + Precorrin 1 ⇌ S-Adenosyl-L-homocysteine + dihydrosirohydrochlorin in the cytosol. S adenosyl L methionine precorrin 1 C methyltransferase, encoded by SA33_RS19920.
- S-Adenosyl-L-methionine + Uroporphyrinogen III ⇌ S-Adenosyl-L-homocysteine + H+ + Precorrin 1 in the cytosol. S adenosyl L methionine uroporphyrinogen III C methyltransferase, encoded by SA33_RS19920.
- S-Adenosyl-L-methionine + dihydrosirohydrochlorin → S-Adenosyl-L-homocysteine + H+ + Precorrin 3 A in the cytosol. precorrin-2 C20-methyltransferase (EC 2.1.1.130), encoded by 1265616.3.2836.peg.
- dihydrosirohydrochlorin + NAD+ → H+ + NADH + sirohydrochlorin in the cytosol. sirohydrochlorin dehydrogenase (NAD) (EC 1.3.1.76, 2.1.1.107), encoded by 1265616.3.2910_1.peg or 1265616.3.2910_1.peg.
- Co2+ + sirohydrochlorin → cobalt-precorrin 2 + H+ in the cytosol. sirohydrochlorin cobaltochelatase, irreversible (EC 4.99.1.3), encoded by 1265616.3.2835_3.peg.
- Fe2+ + sirohydrochlorin → 3 H+ + Siroheme in the cytosol. sirohydrochlorin ferrochelatase (EC 2.1.1.107, 1.3.1.76, 4.99.1.4), encoded by SA33_RS19620 or SA33_RS19920.
- S-Adenosyl-L-methionine + cobalt-precorrin 4 → S-Adenosyl-L-homocysteine + cobalt-precorrin 5 + H+ in the cytosol. precorrin-4 C11-methyltransferase (EC 2.1.1.133), no gene assigned.
- S-Adenosyl-L-methionine + cobalt-precorrin 5 + H2O → Acetaldehyde + S-Adenosyl-L-homocysteine + cobalt-precorrin 6 + H+ in the cytosol. precorrin-5 C1-methyltransferase (EC 2.1.1.-), no gene assigned.
- cobalt-precorrin 6 + H+ + NADPH → cobalt-dihydro-precorrin 6 + NADP+ in the cytosol. precorrin-6A reductase (EC 1.3.1.54), encoded by 1265616.3.2834_15.peg.
- 2 S-Adenosyl-L-methionine + cobalt-dihydro-precorrin 6 → 2 S-Adenosyl-L-homocysteine + CO2 + cobalt-precorrin 8 + H+ in the cytosol. precorrin-6Y C5,15-methyltransferase (decarboxylating) (EC 2.1.1.132), encoded by 1265616.3.2829.peg.
- cobalt-precorrin 8 ⇌ Cobyrinate in the cytosol. precorrin-8X methylmutase (EC 5.4.1.2), encoded by 1265616.3.2827_24.peg.
- 2 ATP + Cobyrinate + 2 L-glutamine + H2O → 2 ADP + Cob(II)yrinate a,c diamide + 2 L-glutamate + H+ + Diphosphate in the cytosol. Cob(II)yrinate a,c-diamide synthase (glutamine-hydrolysing) (EC 6.3.1.-), encoded by 1265616.3.2825_27.peg.
- 2 Cob(II)yrinate a,c diamide + NADH → 2 Cob(I)yrinate a,c diamide + H+ + NAD+ in the cytosol. cob(II)yrinic acid a,c-diamide reductase (EC 1.16.8.1), no gene assigned.
- ATP + Cob(I)yrinate a,c diamide + H+ → Adenosyl cobyrinate diamide + triphosphate(5-) in the cytosol. cob(I)yrinic acid a,c-diamide adenosyltransferase (EC 2.5.1.17), encoded by 1265616.3.1721_31.peg or 1265616.3.2810_31.peg.
- Adenosyl cobyrinate diamide + 4 ATP + 4 L-glutamine + 4 H2O → adenosyl-cobyric acid + 4 ADP + 4 L-glutamate + 4 H+ + 4 phosphate in the cytosol. adenosylcobyric acid synthase (glutamine-hydrolysing) (EC 6.3.5.10), encoded by 1265616.3.2841.peg.
- adenosyl-cobyric acid + 1-Aminopropan-2-ol + ATP → Adenosyl cobinamide + ADP + H+ + phosphate in the cytosol. adenosylcobinamide-phosphate synthase (EC 6.3.1.10), encoded by 1265616.3.2571.peg.
- adenosyl-cobyric acid + D-1-Aminopropan-2-ol O-phosphate + ATP → Adenosyl cobinamide phosphate + ADP + H+ + phosphate in the cytosol. adenosylcobinamide-phosphate synthase (EC 6.3.1.10), encoded by 1265616.3.2826.peg.
- S-Adenosyl-L-methionine + Cobalt-precorrin-5b → S-Adenosyl-L-homocysteine + cobalt-precorrin 6 in the cytosol. Precorrin-5 C1-methyltransferase, step 2, encoded by 1265616.3.2828_13.peg.
- 2 S-Adenosyl-L-methionine + Coproporphyrinogen III → 2 CO2 + 2 5-Deoxyadenosine + 2 L-methionine + Protoporphyrinogen IX in the cytosol. Oxygen Independent coproporphyrinogen-III oxidase (EC 1.3.99.22), encoded by SA33_RS20490.
- 3 Fumarate + Protoporphyrinogen IX → Protoporphyrin + 3 Succinate in the cytosol. protoporphyrinogen oxidase (anaerobic) (EC 1.3.3.4), encoded by SA33_RS21385.
- ATP + L-threonine → ADP + H+ + L-Threonine O-3-phosphate in the cytosol. L threonine kinase (EC 2.7.1.177), no gene assigned.
- H+ + L-Threonine O-3-phosphate → D-1-Aminopropan-2-ol O-phosphate + CO2 in the cytosol. threonine-phosphate decarboxylase (EC 4.1.1.81), encoded by 1265616.3.1993.peg.
- S-Adenosyl-L-methionine + Precorrin 3B → S-Adenosyl-L-homocysteine + 3 H+ + Precorrin 4 in the cytosol. precorrin-3B C17-methyltransferase (EC 2.1.1.131), encoded by 1265616.3.2832_9.peg or 1265616.3.2833_9.peg.
- S-Adenosyl-L-methionine + Precorrin 4 → S-Adenosyl-L-homocysteine + H+ + Precorrin 5 in the cytosol. precorrin-4 C11-methyltransferase (EC 2.1.1.133), encoded by 1265616.3.2831.peg.
- H+ + NADPH + Precorrin 6A → NADP+ + Precorrin 6B in the cytosol. precorrin-6A reductase (EC 1.3.1.54), encoded by 1265616.3.2834_15.peg.
- 2 S-Adenosyl-L-methionine + Precorrin 6B → 2 S-Adenosyl-L-homocysteine + CO2 + 2 H+ + Precorrin 8 in the cytosol. precorrin-6Y C5,15-methyltransferase (decarboxylating) (EC 2.1.1.132), encoded by 1265616.3.2830_17.peg.
- H+ + Precorrin 8 → Hydrogenobyrinate in the cytosol. precorrin-8X methylmutase (EC 5.4.1.2), encoded by 1265616.3.2827_24.peg.
- 2 ATP + 2 L-glutamine + H2O + Hydrogenobyrinate → 2 ADP + 2 L-glutamate + H+ + Hydrogenobyrinate a,c diamide + Diphosphate in the cytosol. Hydrogenobyrinate  <=> Hydrogenobyrinate a,c diamide (EC 6.3.5.9, 6.3.5.11), encoded by 1265616.3.2825_27.peg.
- N1-(5-Phospho-alpha-D-ribosyl)-5,6-dimethylbenzimidazole + H2O → phosphate + N1-(alpha-D-ribosyl)-5,6-dimethylbenzimidazole in the cytosol. alpha-ribazole 5-phosphate phosphatase (EC 3.1.3.-), encoded by SA33_RS15815.